# De Novo Triacylglycerol Biosynthesis TG(18:3(9Z,12Z,15Z)/18:4(6Z,9Z,12Z,15Z)/22:5(7Z,10Z,13Z,16Z,19Z)) (SMP0025742, PW026617)

Organism: Homo sapiens
Category: Metabolic

## Reactions
1. NADH + Dihydroxyacetone phosphate + Hydrogen Ion => NAD + Glycerol 3-phosphate; enzyme: Glycerol-3-phosphate dehydrogenase [NAD(+)], cytoplasmic (GPD1)
2. alpha-Linolenoyl-CoA + Glycerol 3-phosphate => Coenzyme A + LPA(18:3(9Z,12Z,15Z)/0:0); enzyme: Glycerol-3-phosphate acyltransferase 1, mitochondrial (GPAM)
3. LPA(18:3(9Z,12Z,15Z)/0:0) + Stearidonoyl-CoA => Coenzyme A + PA(18:3(9Z,12Z,15Z)/18:4(6Z,9Z,12Z,15Z)); enzyme: 1-acyl-sn-glycerol-3-phosphate acyltransferase alpha (AGPAT1)
4. Water + PA(18:3(9Z,12Z,15Z)/18:4(6Z,9Z,12Z,15Z)) => DG(18:3(9Z,12Z,15Z)/18:4(6Z,9Z,12Z,15Z)/0:0) + Phosphate; enzyme: Phosphatidate phosphatase LPIN1 (LPIN1)
5. Clupanodonoyl-CoA + DG(18:3(9Z,12Z,15Z)/18:4(6Z,9Z,12Z,15Z)/0:0) => Coenzyme A + TG(18:3(9Z,12Z,15Z)/18:4(6Z,9Z,12Z,15Z)/22:5(7Z,10Z,13Z,16Z,19Z)); enzyme: Diacylglycerol O-acyltransferase 1 (DGAT1)

## Linked pathways
Glycolysis via Dihydroxyacetone phosphate

## Proteins
Glycerol-3-phosphate acyltransferase 1, mitochondrial (GPAM, Q9HCL2); Glycerol-3-phosphate dehydrogenase [NAD(+)], cytoplasmic (GPD1, P21695); 1-acyl-sn-glycerol-3-phosphate acyltransferase alpha (AGPAT1, Q99943); Diacylglycerol O-acyltransferase 1 (DGAT1, O75907); Phosphatidate phosphatase LPIN1 (LPIN1, Q14693)

## Metabolites
Clupanodonoyl-CoA; Coenzyme A; DG(18:3(9Z,12Z,15Z)/18:4(6Z,9Z,12Z,15Z)/0:0); Dihydroxyacetone phosphate; Glycerol 3-phosphate; Hydrogen Ion; LPA(18:3(9Z,12Z,15Z)/0:0); NAD; NADH; PA(18:3(9Z,12Z,15Z)/18:4(6Z,9Z,12Z,15Z)); Phosphate; Stearidonoyl-CoA; TG(18:3(9Z,12Z,15Z)/18:4(6Z,9Z,12Z,15Z)/22:5(7Z,10Z,13Z,16Z,19Z)); Water; alpha-Linolenoyl-CoA

## Description
A triglyceride (TG, triacylglycerol, TAG, or triacylglyceride) is an ester derived from glycerol and three fatty acids. Triglycerides are the main constituents of body fat in humans and other animals, as well as vegetable fat. They are also present in the blood to enable the bidirectional transference of adipose fat and blood glucose from the liver, and are a major component of human skin oils. (Wikipedia) De novo biosynthesis of triglycerides is also known as the phosphatidic acid pathway, and it is mainly associated with the liver and adipose tissue. All membrane-localized enzymes are coloured dark green in the image. First, dihydroxyacetone phosphate (or glycerone phosphate) from glycolysis is used by the cytosolic enzyme glycerol-3-phosphate dehydrogenase [NAD(+)] to synthesize sn-glycerol 3-phosphate. Second, the mitochondrial outer membrane enzyme glycerol-3-phosphate acyltransferase esterifies an acyl-group to the sn-1 position of sn-glycerol 3-phosphate to form 1-acyl-sn-glycerol 3-phosphate (lysophosphatidic acid or LPA). The next three steps are localized to the endoplasmic reticulum membrane. The enzyme 1-acyl-sn-glycerol-3-phosphate acyltransferase converts LPA into phosphatidic acid (1,2-diacyl-sn-glycerol 3-phosphate) by esterifying an acyl-group to the sn-2 position of the glycerol backbone. Next, magnesium-dependent phosphatidate phosphatase catalyzes the conversion of phosphatidic acid into diacylglycerol. Last, the enzyme diacylglycerol O-acyltransferase synthesizes triacylglycerol from diacylglycerol and a fatty acyl-CoA.

## References
PMID 18238778, PMID 21873652, PMID 16214399, PMID 8944226, PMID 24549054, PMID 7772607, PMID 14702039, PMID 17974005